Lysine degradation in Bacteroides sp. CAG:875 & sp. 2789STDY5834845 (metagenomic species pangenome msp_0101)
Subsystem of Gut microbiome atlas model msp_0101, a genome-scale metabolic model of Bacteroides sp. CAG:875 & sp. 2789STDY5834845 (metagenomic species pangenome msp_0101). It holds 6 reactions.
The model file names no subsystems; reactions are grouped by the subsystem or pathway that their identifiers have in BiGG, VMH, KEGG or MetaCyc, so a group may be only a fragment of its pathway.

1. L-Lysine 2,3-aminomutase, EC 5.4.3.2
   L-Lysine <=> L-beta-Lysine  (cytosol)

2. L-Lysine carboxy-lyase, EC 4.1.1.18
   L-Lysine + H+ => CO2 + Cadaverine  (cytosol)

3. Butanoyl-CoA:acetoacetate CoA-transferase, EC 2.8.3.9
   Butyryl-CoA + Acetoacetate <=> Butyrate + Acetoacetyl-CoA  (cytosol)

4. 4-Trimethylammoniobutanal:NAD+ 1-oxidoreductase, EC 1.2.1.3, 1.2.1.47
   H2O + NAD + 4-Trimethylammoniobutanal => NADH + 2 H+ + gamma-butyrobetaine  (cytosol)

5. 5,10-Methylenetetrahydrofolate:glycine hydroxymethyltransferase, EC 2.1.2.1, 4.1.2.-
   Glycine + 4-Trimethylammoniobutanal <=> 3-Hydroxy-N6,N6,N6-trimethyl-L-lysine  (cytosol)

6. D-Lysine:2-oxocarboxylate aminotransferase, EC 2.6.1.21
   D-Lysine + 2-Oxo acid <=> H+ + 2-Oxo-6-aminocaproate + D-Amino acid  (cytosol)